De Novo Triacylglycerol Biosynthesis TG(i-20:0/8:0/i-22:0) (SMP0040212, PW041116)

Organism: Homo sapiens
Category: Metabolite Pathway / Metabolic

Summary:
A triglyceride (TG, triacylglycerol, TAG, or triacylglyceride) is an ester derived from glycerol and three fatty acids. Triglycerides are the main constituents of body fat in humans and other animals, as well as vegetable fat. They are also present in the blood to enable the bidirectional transference of adipose fat and blood glucose from the liver, and are a major component of human skin oils. (Wikipedia) De novo biosynthesis of triglycerides is also known as the phosphatidic acid pathway, and it is mainly associated with the liver and adipose tissue. All membrane-localized enzymes are coloured dark green in the image. First, dihydroxyacetone phosphate (or glycerone phosphate) from glycolysis is used by the cytosolic enzyme glycerol-3-phosphate dehydrogenase [NAD(+)] to synthesize sn-glycerol 3-phosphate. Second, the mitochondrial outer membrane enzyme glycerol-3-phosphate acyltransferase esterifies an acyl-group to the sn-1 position of sn-glycerol 3-phosphate to form 1-acyl-sn-glycerol 3-phosphate (lysophosphatidic acid or LPA). The next three steps are localized to the endoplasmic reticulum membrane. The enzyme 1-acyl-sn-glycerol-3-phosphate acyltransferase converts LPA into phosphatidic acid (1,2-diacyl-sn-glycerol 3-phosphate) by esterifying an acyl-group to the sn-2 position of the glycerol backbone. Next, magnesium-dependent phosphatidate phosphatase catalyzes the conversion of phosphatidic acid into diacylglycerol. Last, the enzyme diacylglycerol O-acyltransferase synthesizes triacylglycerol from diacylglycerol and a fatty acyl-CoA.

Steps:
1. NADH + Dihydroxyacetone phosphate + Hydrogen Ion => NAD + Glycerol 3-phosphate; catalysed by Glycerol-3-phosphate dehydrogenase [NAD(+)], cytoplasmic (GPD1)
2. Isoeicosanoyl-CoA + Glycerol 3-phosphate => Coenzyme A + LPA(i-20:0/0:0); catalysed by Glycerol-3-phosphate acyltransferase 1, mitochondrial (GPAM)
3. LPA(i-20:0/0:0) + Octanoyl-CoA => Coenzyme A + PA(i-20:0/8:0); catalysed by 1-acyl-sn-glycerol-3-phosphate acyltransferase alpha (AGPAT1)
4. Water + PA(i-20:0/8:0) => DG(i-20:0/8:0/0:0) + Phosphate; catalysed by Phosphatidate phosphatase LPIN1 (LPIN1)
5. DG(i-20:0/8:0/0:0) + Isodocosanoyl-CoA => Coenzyme A + TG(i-20:0/8:0/i-22:0); catalysed by Diacylglycerol O-acyltransferase 1 (DGAT1)

Linked pathways:
Glycolysis via Dihydroxyacetone phosphate

Proteins:
Glycerol-3-phosphate acyltransferase 1, mitochondrial (GPAM, Q9HCL2); Glycerol-3-phosphate dehydrogenase [NAD(+)], cytoplasmic (GPD1, P21695); 1-acyl-sn-glycerol-3-phosphate acyltransferase alpha (AGPAT1, Q99943); Diacylglycerol O-acyltransferase 1 (DGAT1, O75907); Phosphatidate phosphatase LPIN1 (LPIN1, Q14693)

Metabolites:
Coenzyme A; DG(i-20:0/8:0/0:0); Dihydroxyacetone phosphate; Glycerol 3-phosphate; Hydrogen Ion; Isodocosanoyl-CoA; Isoeicosanoyl-CoA; LPA(i-20:0/0:0); NAD; NADH; Octanoyl-CoA; PA(i-20:0/8:0); Phosphate; TG(i-20:0/8:0/i-22:0); Water

References:
PMID 18238778, PMID 21873652, PMID 16214399, PMID 8944226, PMID 24549054, PMID 7772607, PMID 14702039, PMID 17974005